SRR9274875.asm1 (Gibbons-Lab/2021_microbiome_course_data), a genome-scale metabolic model of an organism or community that the file does not name: subsystems with one or two reactions
The model file names no subsystems; reactions are grouped by the subsystem or pathway that their identifiers have in BiGG, VMH, KEGG or MetaCyc, so a group may be only a fragment of its pathway.

1. 3-oxoadipyl-CoA thiolase, EC 2.3.1.16, 2.3.1.174
   Coenzyme A + 3-Oxoadipyl-CoA => Acetyl-CoA + Succinyl-CoA  (cytosol)
2. 4 carboxymuconolactone decarboxylase, EC 4.1.1.44
   4-Carboxymuconolactone + H+ => 5-Oxo-4,5-dihydrofuran-2-acetate + CO2  (cytosol)
   Genes: k141_14_52
Subsystem: Benzoate degradation

1. Phosphoacetylglucosamine mutase, EC 5.4.2.3
   N-Acetyl-D-glucosamine 6-phosphate <=> N-Acetyl-D-glucosamine 1-phosphate  (cytosol)
   Genes: k141_12_5
Subsystem: Aminosugars metabolism

1. Acid phosphatase (FMN), EC 3.1.3.102, 3.1.3.2
   FMN C17H19N4O9P + H2O => Phosphate + Riboflavin C17H20N4O6  (cytosol)
   Genes: k141_46_216 or k141_51_140
2. Diaminohydroxyphosphoribosylaminopyrimidine deaminase
   2 5 Diamino 6 hydroxy 4 5 phosphoribosylamino pyrimidine + H2O + H+ => 5-Amino-6-(5'-phosphoribosylamino)uracil + Ammonium  (cytosol)
   Genes: k141_51_122
Subsystem: Riboflavin metabolism

1. O3-Acetyl-L-serine acetate-lyase (adding hydrogen sulfide), cytosol, EC 2.5.1.47
   O-Acetyl-L-serine + Selenide => Acetate + Selenocysteine  (cytosol)
   Genes: k141_51_41
2. Selenocysteine lyase (nadph)
   Nicotinamide adenine dinucleotide phosphate - reduced + Selenocysteine => L-Alanine + Nicotinamide adenine dinucleotide phosphate + Selenide  (cytosol)
   Genes: k141_35_101
Subsystem: Selenoamino acid metabolism

1. Adenylate kinase (d form)
   DAMP + DATP <=> 2 DADP  (cytosol)
   Genes: k141_51_188
2. ADPglucose diphosphatase, EC 3.6.1.13, 3.6.1.21, 3.6.1.9
   ADPglucose + H2O => AMP + D-Glucose 1-phosphate + 2 H+  (cytosol)
   Genes: k141_35_134
Subsystem: Nucleotides

1. O-aceytlhomoserine thiol lyase
   O Acetyl L homoserine + Hydrogen sulfide => Acetate + L-Homocysteine + H+  (cytosol)
   Genes: k141_42_44 or k141_51_119
Subsystem: Amino acid metabolism: Cysteine and Methionine metabolism

1. Phosphoribosylaminoimidazole carboxylase, EC 4.1.1.21
   5-amino-1-(5-phospho-D-ribosyl)imidazole + CO2 <=> 5-amino-1-(5-phospho-D-ribosyl)imidazole-4-carboxylate + H+  (cytosol)
   Genes: k141_51_14 or k141_51_15 or (k141_51_14 and k141_51_15)
Subsystem: IMP Biosynthesis

1. Branched-chain-amino-acid transaminase
   (S)-3-Methyl-2-oxopentanoate + L-Glutamate <=> 2-Oxoglutarate + L-Isoleucine  (cytosol)
   Genes: k141_0_84 or k141_35_68
2. D-alanine transaminase, EC 2.6.1.21
   2-Oxoglutarate + D-Alanine <=> D-Glutamate + Pyruvate  (cytosol)
   Genes: k141_28_25
Subsystem: Stickland Reaction

1. Alcohol dehydrogenase  glycerol  NADP, EC 1.1.1.2, 1.1.1.21, 1.1.1.372, 1.1.1.72
   D-Glyceraldehyde + H+ + Nicotinamide adenine dinucleotide phosphate - reduced <=> Glycerol + Nicotinamide adenine dinucleotide phosphate  (cytosol)
   Genes: k141_14_71 or k141_28_97 or k141_46_44 or k141_51_137 or k141_51_211
Subsystem: Glycerolipid metabolism

1. Amidase, EC 3.5.1.4
   Acetamide + H2O => Acetate + Ammonium  (cytosol)
   Genes: k141_28_47
2. Choline dehydrogenase, EC 1.1.1.1
   Choline + Nicotinamide adenine dinucleotide => Betaine aldehyde + H+ + Nicotinamide adenine dinucleotide - reduced  (cytosol)
   Genes: k141_51_137 or k141_51_211
Subsystem: Other Amino Acid Metabolism

1. Anthranilate synthase 2, EC 4.1.3.27
   Chorismate + Ammonium => Anthranilate + H2O + H+ + Pyruvate  (cytosol)
   Genes: k141_0_46 or k141_35_23 or (k141_0_46 and k141_35_23)
Subsystem: Phenylalanine, tyrosine and tryptophan biosynthesis

1. ATP:pantetheine-4'-phosphate adenylyltransferase, EC 2.7.7.3
   ATP + H+ + Pantetheine 4'-phosphate => Dephospho-CoA + Diphosphate  (cytosol)
   Genes: k141_51_303
Subsystem: Cofactor and Prosthetic Group Biosynthesis, Pantothenate and CoA Biosynthesis

1. Aspartate 4-decarboxylase, EC 4.1.1.12
   L-Aspartate + H+ => L-Alanine + CO2  (cytosol)
   Genes: k141_27_32
Subsystem: Alanine, aspartate and glutamate metabolism

1. L-aspartate oxidase, EC 1.4.1.21
   L-Aspartate + Nicotinamide adenine dinucleotide => 2 H+ + Iminoaspartate + Nicotinamide adenine dinucleotide - reduced  (cytosol)
2. NAPRTase (rev), EC 2.4.2.11
   H+ + Nicotinate + 5-Phospho-alpha-D-ribose 1-diphosphate <=> Nicotinate D-ribonucleotide + Diphosphate  (cytosol)
   Genes: k141_51_301
Subsystem: Nicotinate and nicotinamide metabolism

1. Beta glucosidase  periplasmic
   Cellobiose + H2O => 2 D-Glucose  (periplasm)
   Genes: k141_27_10
Subsystem: Cell Envelope Biosynthesis, Cellulose Metabolism

1. Cellobiose phosphorylase, EC 2.4.1.20
   Cellobiose + Phosphate <=> D-Glucose 1-phosphate + D-Glucose  (cytosol)
   Genes: k141_51_89
Subsystem: Cellulose Metabolism

1. MNXR26399
   Carbon monoxide + 2 Oxidized ferredoxin + H2O <=> CO2 + 2 Reduced ferredoxin + 2 H+  (cytosol)
Subsystem: Carbon metabolism

1. Copper  Cu2  transport out via proton antiport  periplasm
   Copper [cytosol] + H+ [periplasm] + Potassium [periplasm] => Copper [periplasm] + H+ [cytosol] + Potassium [cytosol]
   Genes: k141_46_92
Subsystem: Heavy Metal Tolerance

1. Dihydrofolate reductase (NAD+), EC 1.5.1.3
   7,8-Dihydrofolate + H+ + Nicotinamide adenine dinucleotide - reduced => Nicotinamide adenine dinucleotide + 5,6,7,8-Tetrahydrofolate  (cytosol)
   Genes: k141_51_142
2. Glycine cleavage complex, EC 2.1.2.10
   S Aminomethyldihydrolipoylprotein CH6NS2X + 5,6,7,8-Tetrahydrofolate => Dihydrolipolprotein H2S2X + 5,10-Methylenetetrahydrofolate + Ammonium  (cytosol)
   Genes: k141_10_18
Subsystem: One carbon pool by folate

1. 2 5 diketo D gluconate reductase
   2,5-diketo-D-gluconate + H+ + Nicotinamide adenine dinucleotide phosphate - reduced => 2-Dehydro-D-gluconate + Nicotinamide adenine dinucleotide phosphate  (cytosol)
   Genes: k141_46_44
Subsystem: Alternate Carbon, Ascorbate and Aldarate Metabolism

1. Methionine racemase
   L-Methionine <=> D-Methionine  (cytosol)
Subsystem: Alternate Carbon and Nitrogen source, D Amino acids Metabolism

1. Deamino-NAD+ nucleotidohydrolase, EC 3.6.1.22, 3.6.1.9
   Deamino-NAD+ + H2O => AMP + 2 H+ + Nicotinate D-ribonucleotide  (cytosol)
   Genes: k141_10_16
2. Nicotinate-mononucleotide adenylyltransferase, EC 6.3.5.1
   ATP + Deamino-NAD+ + L-Glutamine + H2O => AMP + L-Glutamate + H+ + Nicotinamide adenine dinucleotide + Diphosphate  (cytosol)
   Genes: k141_46_218
Subsystem: NAD Metabolism

1. Dihydrouracil dehydrogenase (NADP), EC 1.3.1.2
   5,6-dihydrouracil + Nicotinamide adenine dinucleotide phosphate <=> H+ + Nicotinamide adenine dinucleotide phosphate - reduced + Uracil  (cytosol)
   Genes: k141_35_47 or (k141_0_65 and k141_35_47)
Subsystem: Pyrimidine catabolism

1. Fatty acid  CoA ligase  tetradecanoate
   ATP + Coenzyme A + Tetradecanoate (n-C14:0) => AMP + Diphosphate + Tetradecanoyl-CoA (n-C14:0CoA)  (cytosol)
   Genes: k141_28_89 or k141_35_33 or k141_35_38 or k141_35_90
2. R hydroxy acyl CoA thioesterase  C40
   (R)-3-Hydroxybutyryl-CoA + H2O => (R)-3-Hydroxybutanoate + Coenzyme A + H+  (cytosol)
   Genes: k141_51_126
Subsystem: Fatty Acid Degradation

1. Formate dehydrogenase, EC 1.2.1.2
   Formate + Nicotinamide adenine dinucleotide => CO2 + Nicotinamide adenine dinucleotide - reduced  (cytosol)
   Genes: k141_51_222
Subsystem: Methane metabolism

1. Farnesyltranstransferase, EC 2.5.1.29
   Farnesyl diphosphate + Isopentenyl diphosphate => Geranylgeranyl diphosphate + Diphosphate  (cytosol)
   Genes: k141_46_193 or k141_46_20
Subsystem: Cholesterol metabolism

1. GCDH
   Glutaryl-CoA mitochondria <=> Crotonoyl-CoA + CO2 + H+  (cytosol)
2. OGDE1
   2 Oxoadipate + Lipoamide + H+ => S-Glutaryldihydrolipoamide + CO2  (cytosol)
Subsystem: Lysine degradation

1. Glucan hydrolysis by beta-1,4- and beta-1,3 glucosidase
   Beta-1,3/1,4-glucan (Barley, n=4, Glc beta1->3,4 Glc) + 3 H2O => 4 D-Glucose  (cytosol)
   Genes: k141_27_10 or k141_27_4
2. Glucan hydrolysis by beta-1,4- and beta-1,3 glucosidase
   Beta-1,3/1,4-glucan (Barley, n=6, Glc beta1->3,4 Glc) + 5 H2O => 6 D-Glucose  (cytosol)
   Genes: k141_27_10 or k141_27_4
Subsystem: Glucan Metabolism

1. 4-aminobutyrate/glutamate antiport
   4-Aminobutanoate [cytosol] + L-Glutamate [extracellular space] <=> 4-Aminobutanoate [extracellular space] + L-Glutamate [cytosol]
   Genes: k141_12_3
Subsystem: Putative Transporters

1. 3-Mercaptopyruvate:Cyanide Sulfurtransferase
   Mercaptopyruvate + Sulfite => Pyruvate + Thiosulfate  (cytosol)
Subsystem: Sulfite metabolism

1. Isocitrate dehydrogenase (NAD), EC 1.1.1.286, 1.1.1.41
   Isocitrate + Nicotinamide adenine dinucleotide <=> 2-Oxoglutarate + CO2 + Nicotinamide adenine dinucleotide - reduced  (cytosol)
   Genes: k141_10_23
Subsystem: Citrate cycle (TCA cycle)

1. B-ketoacyl synthetase (n-C14:0), EC 2.3.1.41
   Acetyl-CoA + 17 H+ + 6 Malonyl CoA + 12 Nicotinamide adenine dinucleotide phosphate - reduced => 6 CO2 + 7 Coenzyme A + 5 H2O + 12 Nicotinamide adenine dinucleotide phosphate + Tetradecanoate (n-C14:0)  (cytosol)
   Genes: k141_14_162
Subsystem: Lipids

1. B-ketoacyl synthetase (palmitate, n-C16:0), EC 2.3.1.41, 2.3.1.85
   Acetyl-CoA + 20 H+ + 7 Malonyl CoA + 14 Nicotinamide adenine dinucleotide phosphate - reduced => 7 CO2 + 8 Coenzyme A + 6 H2O + Hexadecanoate (n-C16:0) + 14 Nicotinamide adenine dinucleotide phosphate  (cytosol)
   Genes: k141_14_162
Subsystem: Fatty acid elongation

1. R00457
   2-Oxoglutarate + L-Lysine <=> L 2 Aminoadipate 6 semialdehyde + L-Glutamate  (cytosol)
Subsystem: L-alpha-aminoadipic acid (L-AAA) biosynthesis

1. Laminaribiase
   H2O + Laminaribiose => 2 D-Glucose  (cytosol)
   Genes: k141_27_10 or k141_27_4
Subsystem: Laminarine Metabolism

1. Manose epimerase
   D-Mannose <=> D-Glucose  (cytosol)
   Genes: k141_0_107
Subsystem: Alternate Carbon

1. MECDPDH4E
   2-C-methyl-D-erythritol 2,4-cyclodiphosphate + Reduced ferredoxin + H+ <=> Oxidized ferredoxin + 1-hydroxy-2-methyl-2-(E)-butenyl 4-diphosphate + H2O  (cytosol)
   Genes: k141_46_17
2. 2C-methyl-D-erythritol 2,4 cyclodiphosphate dehydratase
   2-C-methyl-D-erythritol 2,4-cyclodiphosphate + Nicotinamide adenine dinucleotide phosphate - reduced => 1-hydroxy-2-methyl-2-(E)-butenyl 4-diphosphate + H2O + Nicotinamide adenine dinucleotide phosphate  (cytosol)
   Genes: k141_46_17
Subsystem: Terpenoid backbone biosynthesis

1. Mannitol dehydrogenase (fructose), EC 1.1.1.11, 1.1.1.67
   D-Mannitol + Nicotinamide adenine dinucleotide => D-Fructose + H+ + Nicotinamide adenine dinucleotide - reduced  (cytosol)
   Genes: k141_51_215
2. Mannitol dehydrogenase, EC 1.1.1.255
   D-Mannitol + Nicotinamide adenine dinucleotide <=> H+ + D-Mannose + Nicotinamide adenine dinucleotide - reduced  (cytosol)
   Genes: k141_51_215
Subsystem: Mannitol Metabolism

1. 5, 10 methylenetetrahydrofolate reductase NADPH, EC 1.5.1.20
   2 H+ + 5,10-Methylenetetrahydrofolate + Nicotinamide adenine dinucleotide phosphate - reduced => 5-Methyltetrahydrofolate + Nicotinamide adenine dinucleotide phosphate  (cytosol)
   Genes: k141_35_54
Subsystem: Cofactor biosynthesis: Folate biosynthesis

1. Nitrite transport, extracellular
   Nitrite [cytosol] <=> Nitrite [extracellular space]
2. Cation Diffusion Facilitator (Cdf) Tcdb:2.A.4.2.3
   Zinc [extracellular space] => Zinc [cytosol]
   Genes: k141_14_64
Subsystem: Channel-type facilitator

1. Nalpha-(beta-alanyl)-L-histidine hydrolase IR
   L-Carnosine + H2O => Beta-Alanine + L-Histidine  (cytosol)
   Genes: k141_14_171
Subsystem: beta-Alanine metabolism

1. Ammomnium proton dissociation
   H+ + Ammonia <=> Ammonium  (cytosol)
   Genes: none (spontaneous)
Subsystem: Other

1. Nitrate transport, extracellular
   Nitrate [extracellular space] <=> Nitrate [cytosol]
Subsystem: NO3 transport

1. Nucleoside-triphosphatase (ATP), EC 3.6.1.15, 3.6.1.3, 3.6.1.5, 3.6.1.8, 3.6.3.1, 3.6.3.10, 3.6.3.11, 3.6.3.12, 3.6.3.14, 3.6.3.15, 3.6.3.16, 3.6.3.17, 3.6.3.18, 3.6.3.19, 3.6.3.2, 3.6.3.20, 3.6.3.21, 3.6.3.22, 3.6.3.23, 3.6.3.24, 3.6.3.25, 3.6.3.26, 3.6.3.27, 3.6.3.28, 3.6.3.29, 3.6.3.3, 3.6.3.30, 3.6.3.31, 3.6.3.32, 3.6.3.33, 3.6.3.34, 3.6.3.35, 3.6.3.36, 3.6.3.37, 3.6.3.38, 3.6.3.39, 3.6.3.4, 3.6.3.40, 3.6.3.41, 3.6.3.42, 3.6.3.43, 3.6.3.44, 3.6.3.46, 3.6.3.47, 3.6.3.48, 3.6.3.49, 3.6.3.5, 3.6.3.50, 3.6.3.51, 3.6.3.52, 3.6.3.53, 3.6.3.54, 3.6.3.6, 3.6.3.7, 3.6.3.8, 3.6.3.9, 3.6.4.1, 3.6.4.10, 3.6.4.11, 3.6.4.12, 3.6.4.13, 3.6.4.2, 3.6.4.3, 3.6.4.4, 3.6.4.5, 3.6.4.6, 3.6.4.7, 3.6.4.8, 3.6.4.9
   ATP + H2O => ADP + H+ + Phosphate  (cytosol)
   Genes: k141_38_30
2. ATP maintenance requirement, EC 3.6.1.15, 3.6.1.3, 3.6.1.5
   ATP + H2O => ADP + H+ + Phosphate  (cytosol)
Subsystem: Biomass and maintenance functions

1. R05611
   All-trans-Heptaprenyl diphosphate + Isopentenyl diphosphate => All-trans-Octaprenyl diphosphate + Diphosphate  (cytosol)
Subsystem: Ubiquinone and other terpenoid-quinone biosynthesis

1. Ornithine transport via ABC system, EC 3.6.3.21
   ATP [cytosol] + H2O [cytosol] + Ornithine [extracellular space] => ADP [cytosol] + H+ [cytosol] + Ornithine [cytosol] + Phosphate [cytosol]
   Genes: k141_51_24
Subsystem: ORN transport

1. P52O
   2-Oxoglutarate + Pyridoxamine 5'-phosphate => D-Glutamate + Pyridoxal 5'-phosphate  (cytosol)
Subsystem: Vitamin B6 metabolism

1. Pyruvate carboxylase, EC 6.4.1.1
   ATP + Bicarbonate + Pyruvate => ADP + H+ + Oxaloacetate + Phosphate  (cytosol)
   Genes: k141_0_88
2. Pyruvate dehydrogenase (dihydrolipoamide dehydrogenase) reversible, EC 1.8.1.4
   Dihydrolipoamide + Nicotinamide adenine dinucleotide => H+ + Lipoamide + Nicotinamide adenine dinucleotide - reduced  (cytosol)
   Genes: k141_14_169
Subsystem: TCA cycle

1. Phenethylamine oxidase, EC 1.4.3.21, 1.4.3.22, 1.4.3.4, 1.4.3.6
   H2O + O2 + Phenethylamine => Hydrogen peroxide + Ammonium + Phenylacetaldehyde  (cytosol)
Subsystem: Phenylalanine metabolism

1. PhenylethylalcoholPQQ oxidoreductase
   Phenylethyl alcohol + Pyrroloquinoline-quinone + H+ => Phenylacetaldehyde + Reduced pyrroloquinoline-quinone  (periplasm)
Subsystem: Aromatic Compounds Degradation, Phenylacetyl CoA Catabolom

1. Phosphoenolpyruvate carboxylase
   Bicarbonate + Phosphoenolpyruvate => Oxaloacetate + Phosphate  (cytosol)
   Genes: k141_0_33
Subsystem: Pyruvate metabolism/TCA Reactions

1. Phosphoketolase (fructose-6-phosphate utilizing)
   D-Fructose 6-phosphate + Phosphate => Acetyl phosphate + D-Erythrose 4-phosphate + H2O  (cytosol)
   Genes: k141_35_128
Subsystem: Calvin cycle/Pentose phosphate pathway

1. Propionyl-CoA carboxylase, EC 6.4.1.3
   ATP + Bicarbonate + Propanoyl-CoA => ADP + H+ + (S)-Methylmalonyl-CoA + Phosphate  (cytosol)
   Genes: k141_51_274 or (k141_0_88 and k141_51_274)
Subsystem: Propanoate metabolism

1. Polyphosphate utilization  GDP dependent
   47 GDP + Polyphosphate 50 => 47 GTP + Inorganic triphosphate  (cytosol)
   Genes: k141_0_163
2. Polyphosphate kinase  PolyP synthesis
   47 ATP + Inorganic triphosphate <=> 47 ADP + Polyphosphate 50  (cytosol)
   Genes: k141_0_163
Subsystem: Inorganic polyphosphates metabolism

1. 4'-Phosphopantothenate:L-cysteine ligase, EC 6.3.2.5
   D-4'-Phosphopantothenate + ATP + L-Cysteine => N-((R)-4-Phosphopantothenoyl)-L-cysteine + AMP + H+ + Diphosphate  (cytosol)
   Genes: k141_51_48
Subsystem: CoA Biosynthesis

1. Pseudouridylate synthase
   Alpha-D-Ribose 5-phosphate + Uracil => H2O + Pseudouridine 5 phosphate  (cytosol)
   Genes: k141_46_68 or k141_51_52
Subsystem: Translation

1. Raffinose hydrolyzing enzyme, EC 3.2.1.26
   H2O + Raffinose => D-Fructose + Melibiose  (cytosol)
   Genes: k141_46_36
Subsystem: Raffinose Metabolism

1. Raffinose hydrolase, EC 3.2.1.26
   H2O + Raffinose => D-Fructose + Melibiose  (periplasm)
   Genes: k141_46_36
Subsystem: Alternate Carbon source

1. Succinyl-coA reductase (NADPH), EC 1.2.1.76
   H+ + Nicotinamide adenine dinucleotide phosphate - reduced + Succinyl-CoA <=> Coenzyme A + Nicotinamide adenine dinucleotide phosphate + Succinic semialdehyde  (cytosol)
   Genes: k141_51_211
Subsystem: Oxidoreduction of electron transfer metabolites

1. SUCMALt
   L-Malate [cytosol] + Succinate [extracellular space] <=> L-Malate [extracellular space] + Succinate [cytosol]
Subsystem: MAL transport

1. Sulfite reductase  NADPH2, EC 1.8.1.2
   3 H2O + Hydrogen sulfide + 3 Nicotinamide adenine dinucleotide phosphate <=> 5 H+ + 3 Nicotinamide adenine dinucleotide phosphate - reduced + Sulfite  (cytosol)
Subsystem: Phosphate and sulfur

1. THZSN
   L-Cysteine + 1-deoxy-D-xylulose + L-Tyrosine => 4-Hydroxy-benzyl alcohol + 4-Methyl-5-(2-hydroxyethyl)-thiazole + CO2 + H2O + 2 H+ + Ammonium + Pyruvate  (cytosol)
   Genes: k141_0_123
Subsystem: Thiamin Biosynthesis

1. Tryptophan transaminase, EC 2.6.1.27
   2-Oxoglutarate + L-Tryptophan <=> L-Glutamate + Indolepyruvate  (cytosol)
   Genes: k141_14_27 or k141_27_32 or k141_51_284 or k141_51_333
Subsystem: Tryptophan metabolism

1. UDP-N-acetyl-D-glucosamine 2-epimerase (Hydrolysis), EC 3.2.1.183, 5.1.3.14, 5.1.3.7
   H2O + UDP-N-acetyl-D-glucosamine <=> N-Acetyl-D-mannosamine + H+ + UDP  (cytosol)
   Genes: k141_51_92
2. UDP-N-acetylglucosamine 4-epimerase, EC 5.1.3.2, 5.1.3.7
   UDP-N-acetyl-D-glucosamine <=> UDP-N-acetyl-D-galactosamine  (cytosol)
   Genes: k141_51_139
Subsystem: Aminosugar metabolism

1. UDP-N-acetylglucosamine-N-acetylmuramyl-(pentapeptide)pyrophosphoryl-undecaprenol N-acetylglucosamine transferase, EC 2.4.1.227
   Undecaprenyl-diphospho-N-acetylmuramoyl-L-alanyl-gamma-D-glutamyl-L-lysyl-D-alanyl-D-alanine + UDP-N-acetyl-D-glucosamine => H+ + Undecaprenyl-diphospho-N-acetylmuramoyl-(N-acetylglucosamine)-L-alanyl-gamma-D-glutamyl-L-lysyl-D-alanyl-D-alanine + UDP  (cytosol)
   Genes: k141_46_107
Subsystem: Peptidoglycan Metabolism

1. 4 amino 5 hydroxymethyl 2 methylpyrimidine synthetase
   5-amino-1-(5-phospho-D-ribosyl)imidazole + H2O => 4-Amino-5-hydroxymethyl-2-methylpyrimidine + Glycolaldehyde + 0.5 O2 + Phosphate  (cytosol)
Subsystem: Coenzymes and prosthetic groups